One subsystem of Generic genome-scale metabolic model of Homo sapiens (QuantitativeBiology/ai-hackathon-humangem), a genome-scale metabolic model of Homo sapiens: 20 reactions and 21 genes.

1. H8 Mannosyltransferase, Endoplasmic Reticulum, EC 2.4.1.-
   dolichyl-phosphate-D-mannose + gpi heparan sulfate → dolichyl-phosphate + H+ + Mannosyl-3-(Phosphoethanolaminyl-Mannosyl)-Glucosaminyl-Acylphosphatidylinositol (M4A)  (endoplasmic reticulum)
   Genes: PIGZ
   Evidence: PMID 15208306

2. H8 Mannosyltransferase, Endoplasmic Reticulum, EC 2.4.1.-
   dolichyl-phosphate-D-mannose + gpi heparan sulfate → dolichyl-phosphate + H+ + Mannosyl-3-(Phosphoethanolaminyl-Mannosyl)-Glucosaminyl-Acylphosphatidylinositol (M4A))  (endoplasmic reticulum)
   Genes: PIGZ
   Evidence: PMID 15208306

3. M4A Transamidase, Endoplasmic Reticulum, EC 1.4.3.14
   glycophosphatidylinositol-(GPI)-anchored-protein-precursor + Mannosyl-3-(Phosphoethanolaminyl-Mannosyl)-Glucosaminyl-Acylphosphatidylinositol (M4A)) → gpi_sig + Mannosyl-3-(Phosphoethanolaminyl-Mannosyl)-Glucosaminyl-Acylphosphatidylinositol-Protein (M4A)  (endoplasmic reticulum)
   Genes: PIGS and PIGU and PIGK and GPAA1
   Evidence: PMID 10727241, 11483512, 12802054, 15208306, 9356492, 9468317
   MetaNetX MNXR101312

4. M4B Phosphoethanolaminyl Transferase, Endoplasmic Reticulum
   mem2emgacpail heparan sulfate + PE-LD pool → 1,2-diacylglycerol-LD-PE pool + Mannosyl-3-(Phosphoethanolaminyl-Mannosyl)-Glucosaminyl-Acylphosphatidylinositol (M4A))  (endoplasmic reticulum)
   Genes: PIGF and PIGG
   Evidence: PMID 15208306, 15632136
   MetaNetX MNXR101314

5. Phosphatidylinositol-3,4-Bisphosphate 4-Phosphatase, EC 3.1.3.66
   H2O + phosphatidylinositol-4,5-bisphosphate ⇌ 1-phosphatidyl-1D-myo-inositol-5-phosphate + Pi  (nucleus)
   Evidence: PMID 11756679, 7556092, 7567999, 9295334, 9356448
   MetaNetX MNXR146046

6. Phosphatidylinositol-3,4,5-Trisphosphate 3-Phosphatase, EC 3.1.3.67
   1-phosphatidyl-1D-myo-inositol-5-phosphate + H2O → PI pool + Pi  (nucleus)
   Evidence: PMID 7556092, 9367831
   MetaNetX MNXR103512

7. Phosphatidylinositol 3-Kinase, EC 2.7.1.137
   1-phosphatidyl-1D-myo-inositol-5-phosphate + ATP → ADP + H+ + phosphatidylinositol-3,5-bisphosphate  (nucleus)
   Genes: (PIK3C2A and PIK3C2B) or PIK3C2G
   Evidence: PMID 10358929, 11493657, 9043658, 9211928
   MetaNetX MNXR102817

8. 1-Phosphatidylinositol 4-Kinase, EC 2.7.1.67
   1-phosphatidyl-1D-myo-inositol-5-phosphate + ATP → ADP + H+ + phosphatidylinositol-4,5-bisphosphate  (Golgi apparatus)
   Genes: PI4KB or PI4KA
   Evidence: PMID 10358929, 11493657, 7961848, 9211928
   MetaNetX MNXR146031

9. Phosphatidylinositol 3-Kinase, EC 2.7.1.137
   1-phosphatidyl-1D-myo-inositol-5-phosphate + ATP → ADP + H+ + phosphatidylinositol-4,5-bisphosphate  (endoplasmic reticulum)
   Genes: PI4KB or PI4KA
   Evidence: PMID 10358929, 11493657, 9043658, 9211928
   MetaNetX MNXR146031

10. 1-Phosphatidylinositol-4-Phosphate 5-Kinase, EC 2.7.1.68
   1-phosphatidyl-1D-myo-inositol-3-phosphate + ATP → ADP + H+ + phosphatidylinositol-3,5-bisphosphate  (Golgi apparatus)
   Genes: PIP5K1B or PIP5K1A or PIP5K1C
   Evidence: PMID 10231032, 10358929, 11493657, 9211928
   MetaNetX MNXR189801

11. 1-Phosphatidylinositol-4-Phosphate 5-Kinase, EC 2.7.1.68
   ATP + phosphatidylinositol-3,5-bisphosphate → ADP + H+ + phosphatidylinositol-3,4,5-trisphosphate  (Golgi apparatus)
   Genes: PIP5K1B or PIP5K1A or PIP5K1C
   Evidence: PMID 10231032, 10358929, 11493657, 9211928
   MetaNetX MNXR103589

12. 1-Phosphatidylinositol-4-Phosphate 5-Kinase, EC 2.7.1.68
   1-phosphatidyl-1D-myo-inositol-3-phosphate + ATP → ADP + H+ + phosphatidylinositol-3,5-bisphosphate  (nucleus)
   Evidence: PMID 10231032, 10358929, 11493657, 9211928
   MetaNetX MNXR189801

13. 1-Phosphatidylinositol-4-Phosphate 5-Kinase, EC 2.7.1.68
   1-phosphatidyl-1D-myo-inositol-3-phosphate + ATP → ADP + H+ + phosphatidylinositol-3,5-bisphosphate  (endoplasmic reticulum)
   Genes: PIP4K2A or PIP4K2C or PIP4K2B
   Evidence: PMID 10231032, 10358929, 11493657, 9211928
   MetaNetX MNXR189801

14. 1-Phosphatidylinositol-4-Phosphate 5-Kinase, EC 2.7.1.68
   ATP + phosphatidylinositol-3,5-bisphosphate → ADP + H+ + phosphatidylinositol-3,4,5-trisphosphate  (endoplasmic reticulum)
   Genes: PIP4K2A or PIP4K2C or PIP4K2B
   Evidence: PMID 10231032, 10358929, 11493657, 9211928
   MetaNetX MNXR103589

15. Phosphatidylinositol-3,4,5-Trisphosphate 3-Phosphatase, EC 3.1.3.67
   H2O + phosphatidylinositol-3,4,5-trisphosphate ⇌ phosphatidylinositol-3,5-bisphosphate + Pi  (endoplasmic reticulum)
   Genes: TPTE2
   Evidence: PMID 7556092
   MetaNetX MNXR103860

16. Phospholipase D, EC 3.1.4.4
   H2O + PI pool → H+ + inositol + phosphatidate-LD-PI pool  (cytosol)
   Genes: PLD2
   Evidence: PMID 3135804
   MetaNetX MNXR103861

17. Phospholipase D, EC 3.1.4.4
   H2O + PI pool → H+ + inositol + phosphatidate-LD-PI pool  (Golgi apparatus)
   Genes: PLD1
   Evidence: PMID 3135804
   MetaNetX MNXR103861

18. Phospholipase D, EC 3.1.4.4
   H2O + PI pool → H+ + inositol + phosphatidate-LD-PI pool  (endoplasmic reticulum)
   Genes: PLD1
   Evidence: PMID 3135804
   MetaNetX MNXR103861

19. Phosphatidylinositol-3,4-Bisphosphate 4-Phosphatase, EC 3.1.3.66
   H2O + phosphatidylinositol-4,5-bisphosphate ⇌ 1-phosphatidyl-1D-myo-inositol-5-phosphate + Pi  (mitochondria)
   Evidence: PMID 11756679, 7556092, 7567999, 9295334, 9356448
   MetaNetX MNXR146046

20. 1-Phosphatidylinositol 4-Kinase, EC 2.7.1.67
   1-phosphatidyl-1D-myo-inositol-5-phosphate + ATP → ADP + H+ + phosphatidylinositol-4,5-bisphosphate  (mitochondria)
   Genes: PI4KB or PI4KA
   Evidence: PMID 10358929, 11493657, 7961848, 9211928
   MetaNetX MNXR146031

Genes: PIGZ, PIGS, PIGU, PIGK, GPAA1, PIGF, PIGG, PIP5K1B, PIP5K1A, PIP5K1C, PIP4K2A, PIP4K2C, PIP4K2B, PI4KB, PI4KA, PIK3C2A, PIK3C2B, PIK3C2G, TPTE2, PLD2, PLD1

Subsystem: Phosphatidylinositol phosphate metabolism